One subsystem of Lactobacillus gastricus PS3 (Tjmoutinho/Lactobacillus), a genome-scale metabolic model of Limosilactobacillus gastricus PS3: 16 reactions and 3 genes.
The model file names no subsystems; reactions are grouped by the subsystem or pathway that their identifiers have in BiGG, VMH, KEGG or MetaCyc, so a group may be only a fragment of its pathway.

1. L-Glutamate:tRNA(Glu) ligase (AMP-forming), EC 6.1.1.17, 6.1.1.24
   ATP + L-Glutamate + tRNA-Glu → PPi + AMP + H+ + L-Glutamyl-tRNA-Glu  (cytosol)
   Genes: 1144300_._3_._peg_._1377

2. precorrin-8X methylmutase, EC 5.4.1.2, 5.4.99.60
   2 H+ + Cobalt-precorrin 8 ⇌ Cobyrinate  (cytosol)
   Genes: 1144300_._3_._peg_._1551 or 1144300_._3_._peg_._1552

3. Precorrin 8X 11,12-methylmutase, EC 5.4.1.2, 5.4.99.61
   3 H+ + Precorrin 8 ⇌ Hydrogenobyrinate  (cytosol)
   Genes: 1144300_._3_._peg_._1551 or 1144300_._3_._peg_._1552

4. Nicotinate-nucleotide:dimethylbenzimidazole phospho-D-ribosyltransferase, EC 2.4.2.21
   Nicotinate ribonucleotide + Dimethylbenzimidazole → H+ + Niacin + alpha-Ribazole 5'-phosphate  (cytosol)

5. alpha-ribazole 5-phosphate phosphatase, EC 3.1.3.73
   H2O + alpha-Ribazole 5'-phosphate → Phosphate + alpha-Ribazole  (cytosol)

6. Adenosylcobalamin 5'-phosphate synthase, EC 2.7.8.26
   alpha-Ribazole + Adenosylcobinamide-GDP → H+ + GMP + Calomide  (cytosol)

7. protoheme ferro-lyase (protoporphyrin-forming), EC 4.99.1.1
   Heme + 2 H+ → Protoporphyrin + Fe2+  (cytosol)

8. Protoporphyrinogen-IX:oxygen oxidoreductase, EC 1.3.3.4
   6 H2O + 2 Protoporphyrin → 3 O2 + 2 ProtoporphyrinogenIX  (cytosol)

9. Coproporphyrinogen:oxygen oxidoreductase(decarboxylating), EC 1.3.3.3
   2 H2O + 2 CO2 + ProtoporphyrinogenIX → O2 + 2 H+ + CoproporphyrinogenIII  (cytosol)

10. Uroporphyrinogen-III carboxy-lyase, EC 4.1.1.37
   4 CO2 + CoproporphyrinogenIII → 4 H+ + UroporphyrinogenIII  (cytosol)

11. S-Adenosyl-L-methionine:uroporphyrin-III C-methyltransferase, EC 2.1.1.107
   2 S-Adenosyl-L-methionine + UroporphyrinogenIII → 2 S-Adenosyl-homocysteine + H+ + Precorrin 2  (cytosol)

12. S-Adenosyl-L-methionine:uroporphyrin-III C-methyltransferase, EC 1.3.1.76
   NAD + Precorrin 2 → NADH + 2 H+ + Sirohydrochlorin  (cytosol)

13. S-Adenosyl-L-methionine:uroporphyrin-III C-methyltransferase, EC 4.99.1.4
   Sirohydrochlorin + Fe2+ → 2 H+ + Siroheme  (cytosol)

14. ATP:cobinamide Cobeta-adenosyltransferase, EC 2.5.1.17
   ATP + H+ + Cobinamide → Triphosphate + Adenosyl cobinamide  (cytosol)

15. rxn04413, EC 2.7.1.156
   GTP + Adenosyl cobinamide → GDP + H+ + Adenosyl cobinamide phosphate  (cytosol)

16. Adenosyl cobinamide phosphate guanyltransferase, EC 2.7.7.62
   GTP + Adenosyl cobinamide phosphate → PPi + H+ + Adenosylcobinamide-GDP  (cytosol)

Genes: 1144300_._3_._peg_._1377, 1144300_._3_._peg_._1551, 1144300_._3_._peg_._1552

Subsystem: Porphyrin and chlorophyll metabolism